Pentose and glucuronate interconversions in Rhodothermus marinus SG0.5JP17-172
Subsystem of Path2Models BMID000000140808, a genome-scale metabolic model of Rhodothermus marinus SG0.5JP17-172. It holds 17 reactions and 17 genes.
The model assigns no subsystems; reactions are grouped by the KEGG pathway of their KEGG reaction, so a group may be only a fragment of its pathway. Arrows are two-way because the pipeline did not curate directions.

- D-xylulose 5-phosphate(2-) <=> D-ribulose 5-phosphate(2-) in the intracellular. D-Ribulose-5-phosphate 3-epimerase (EC 5.1.3.1), encoded by Rhom172_0815 or MetaCyc_GJAN_838_MONOMER. KEGG R01529.
- H(+) + D-ribulose 5-phosphate(2-) + ADP <=> ATP + D-Ribulose in the intracellular. ATP:D-ribulose 5-phosphotransferase (EC 2.7.1.16, 2.7.1.47), encoded by Rhom172_0466. KEGG R01526.
- acceptor beta-D-glucuronoside + H2O <=> D-glucopyranuronate + a primary alcohol in the intracellular. beta-D-glucuronoside glucuronosohydrolase (EC 3.2.1.31), encoded by Rhom172_1626. KEGG R01478.
- D-glucopyranuronate <=> D-fructuronate in the intracellular. D-glucuronate aldose-ketose-isomerase (EC 5.3.1.12), encoded by Rhom172_2302. KEGG R01482.
- D-xylulose 5-phosphate(2-) <=> L-ribulose 5-phosphate(2-) in the intracellular. L-ribulose-5-phosphate 4-epimerase (EC 5.1.3.4), encoded by Rhom172_0467 or MetaCyc_GJAN_481_MONOMER. KEGG R05850.
- H(+) + ADP + L-ribulose 5-phosphate(2-) <=> L-Ribulose + ATP in the intracellular. ATP:L-ribulose 5-phosphotransferase (EC 2.7.1.16), encoded by Rhom172_0466. KEGG R02439.
- H(+) + D-xylulose 5-phosphate(2-) + ADP <=> ATP + D-Xylulose in the intracellular. ATP:D-xylulose 5-phosphotransferase (EC 2.7.1.17), encoded by Rhom172_0432. KEGG R01639.
- D-xylose <=> D-Xylulose in the intracellular. D-xylose aldose-ketose-isomerase (EC 5.3.1.5), encoded by Rhom172_0433. KEGG R01432.
- D-Tagaturonate <=> alpha-D-galacturonate in the intracellular. D-Galacturonate aldose-ketose-isomerase (EC 5.3.1.12), encoded by Rhom172_2302. KEGG R01983.
- H2O + a pectin <=> methanol + Pectate in the intracellular. Pectin pectylhydrolase (EC 3.1.1.11), encoded by Rhom172_2472. KEGG R02362, R06250.
- 5-dehydro-4-deoxy-D-glucuronate <=> 3-deoxy-D-glycero-hexo-2,5-diulosonate in the intracellular. 5-Dehydro-4-deoxy-D-glucuronate ketol-isomerase (EC 5.3.1.17), encoded by Rhom172_2301. KEGG R04383.
- H(+) + NADH(2-) + 3-deoxy-D-glycero-hexo-2,5-diulosonate <=> 2-dehydro-3-deoxy-D-gluconate + NAD(+) in the intracellular. 2-Dehydro-3-deoxy-D-gluconate:NAD+ 5-oxidoreductase (EC 1.1.1.125, 1.1.1.127), encoded by Rhom172_2388. KEGG R01542.
- H2O + 2-dehydro-3-deoxy-D-gluconate <=> D-altronate in the intracellular. D-altronate hydro-lyase (2-dehydro-3-deoxy-D-gluconate-forming) (EC 4.2.1.7), no gene assigned. KEGG R01540.
- H2O + 2-dehydro-3-deoxy-D-gluconate <=> D-mannonate in the intracellular. D-mannonate hydro-lyase (EC 4.2.1.8), no gene assigned. KEGG R05606.
- H2O + UDP-D-glucose(2-) + 2 NAD(+) <=> 3 H(+) + 2 NADH(2-) + UDP-alpha-D-glucuronate(3-) in the intracellular. UDP-glucose:NAD+ 6-oxidoreductase (EC 1.1.1.22), encoded by Rhom172_1814 or MetaCyc_GJAN_1142_MONOMER or MetaCyc_GJAN_1853_MONOMER. KEGG R00286.
- ATP + L-Xylulose <=> ADP + L-Xylulose 1-phosphate in the intracellular. ATP:L-xylulose 1-phosphotransferase (EC 2.7.1.5), encoded by Rhom172_2190. KEGG R01902.
- H(+) + diphosphate(3-) + UDP-D-glucose(2-) <=> H(+) + UTP (3-) + alpha-D-glucose 1-phosphate(2-) in the intracellular. UTP:alpha-D-glucose-1-phosphate uridylyltransferase (EC 2.7.7.9), encoded by MetaCyc_GJAN_1441_MONOMER. KEGG R00289.

Genes: Rhom172_0815, MetaCyc_GJAN_838_MONOMER, Rhom172_1626, Rhom172_0466, Rhom172_0467, MetaCyc_GJAN_481_MONOMER, Rhom172_0432, Rhom172_0433, Rhom172_1814, MetaCyc_GJAN_1142_MONOMER, MetaCyc_GJAN_1853_MONOMER, Rhom172_2302, Rhom172_2472, Rhom172_2301, Rhom172_2388, Rhom172_2190, MetaCyc_GJAN_1441_MONOMER